m9-EX_glc__D_e10.0-deletion_CraContext_Model (extrevaro/e-merlin), a genome-scale metabolic model of Escherichia coli str. K-12 substr. MG1655: subsystems with one or two reactions
The model file names no subsystems; reactions are grouped by the subsystem or pathway that their identifiers have in BiGG, VMH, KEGG or MetaCyc, so a group may be only a fragment of its pathway.

ROS Detoxification
1. Catalase (CAT), EC 1.11.1.21, 1.11.1.6
   2 Hydrogen peroxide → 2 H2O + O2  (cytosol)
   Genes: katE or katG Closed in the default model.

Glycine, serine and threonine metabolism
1. Betaine-aldehyde dehydrogenase (BETALDHx), EC 1.2.1.8
   Betaine aldehyde + H2O + NAD+ → Glycine betaine + 2 H+ + NADH  (cytosol)
   Genes: betB

Alternate Carbon and Nitrogen source, Amines and Polyamines Metabolism
1. Betaine-aldehyde dehydrogenase (BETALDHy), EC 1.2.1.8
   Betaine aldehyde + H2O + NADP+ → Glycine betaine + 2 H+ + NADPH  (cytosol)
   Genes: betB

Other Amino Acid Metabolism
1. Choline dehydrogenase (CHOLD), EC 1.1.1, 1.1.1.1
   Choline C5H14NO + NAD+ → Betaine aldehyde + H+ + NADH  (cytosol)
   Genes: betA

Iron uptake and metabolism
1. Flavodoxin reductase (NADPH) (FLDR2)
   2 Flavodoxin semi oxidized + NADPH → 2 Flavodoxin reduced + H+ + NADP+  (cytosol)
   Genes: (fldA and fpr) or (fldB and fpr)

Butanoate metabolism
1. HCO3 equilibration reaction (HCO3E), EC 4.2.1.1
   CO2 + H2O ⇌ H+ + Bicarbonate  (cytosol)
   Genes: can or cynT

Selenoamino acid metabolism
1. Selenophosphate synthase (SELNPS), EC 2.7.9.3
   ATP C10H12N5O13P3 + H2O + Selenide → AMP C10H12N5O7P + Phosphate + Selenophosphate  (cytosol)
   Genes: selD